Pentose phosphate pathway in an organism or community that the file does not name
Subsystem of model1 (rafaefarrukh/BSc_Thesis), a genome-scale metabolic model of an organism or community that the file does not name. It holds 12 reactions and 12 genes.
The model file names no subsystems; reactions are grouped by the subsystem or pathway that their identifiers have in BiGG, VMH, KEGG or MetaCyc, so a group may be only a fragment of its pathway.

reaction | equation | compartment | EC | gene rule | PMID
2-dehydro-3-deoxy-phosphogluconate aldolase | 2-Dehydro-3-deoxy-D-gluconate 6-phosphate → Glyceraldehyde 3-phosphate + Pyruvate | cytosol | 4.1.2.14, 4.1.2.55 | MPDKNC_00265 or MPDKNC_02265 | -
Transaldolase | Glyceraldehyde 3-phosphate + Sedoheptulose 7-phosphate ⇌ D-Erythrose 4-phosphate + D-Fructose 6-phosphate | cytosol | 2.2.1.2 | MPDKNC_04177 | -
Sedoheptulose 1,7-bisphosphate D-glyceraldehyde-3-phosphate-lyase | Sedoheptulose 1,7-bisphosphate ⇌ Dihydroxyacetone phosphate + D-Erythrose 4-phosphate | cytosol | 4.1.2.13 | MPDKNC_04178 | -
Transketolase | D-Erythrose 4-phosphate + D-Xylulose 5-phosphate ⇌ D-Fructose 6-phosphate + Glyceraldehyde 3-phosphate | cytosol | 2.2.1.1 | MPDKNC_02158 | -
Transketolase | Alpha-D-Ribose 5-phosphate + D-Xylulose 5-phosphate ⇌ Glyceraldehyde 3-phosphate + Sedoheptulose 7-phosphate | cytosol | 2.2.1.1 | MPDKNC_02158 | -
Glucose 6-phosphate dehydrogenase | D-Glucose 6-phosphate + NADP+ ⇌ 6-phospho-D-glucono-1,5-lactone + H+ + NADPH | cytosol | 1.1.1.363, 1.1.1.49 | MPDKNC_02812 | -
6-phosphogluconolactonase | 6-phospho-D-glucono-1,5-lactone + H2O → 6-Phospho-D-gluconate + H+ | cytosol | 3.1.1.31 | MPDKNC_03402 | -
Phosphogluconate dehydrogenase | 6-Phospho-D-gluconate + NADP+ → CO2 + NADPH + D-Ribulose 5-phosphate | cytosol | 1.1.1.351, 1.1.1.44 | MPDKNC_01775 | -
Ribulose 5-phosphate 3-epimerase | D-Ribulose 5-phosphate ⇌ D-Xylulose 5-phosphate | cytosol | 5.1.3.1 | MPDKNC_01988 | -
Ribose-5-phosphate isomerase | Alpha-D-Ribose 5-phosphate ⇌ D-Ribulose 5-phosphate | cytosol | 5.3.1.6 | MPDKNC_00388 or MPDKNC_04144 | -
Glucose 6 phosphate isomerase | D-Glucose 6-phosphate → Beta D glucose 6 phosphate | cytosol | 5.1.3.15, 5.3.1.9 | MPDKNC_03422 | - Closed in the default model.
Beta-D-Glucose-6-phosphate NADP+ 1-oxoreductase | Beta D glucose 6 phosphate + NADP+ → 6-phospho-D-glucono-1,5-lactone + H+ + NADPH | cytosol | 1.1.1.363, 1.1.1.49 | MPDKNC_02812 | -

Genes: MPDKNC_00265, MPDKNC_02265, MPDKNC_04178, MPDKNC_02812, MPDKNC_03422, MPDKNC_01775, MPDKNC_03402, MPDKNC_01988, MPDKNC_00388, MPDKNC_04144, MPDKNC_04177, MPDKNC_02158